580026.0 (lanl/friendlyNets): Fructose and mannose metabolism
Organism: Adlercreutzia mucosicola
6 reactions and 4 genes.
The model file names no subsystems; reactions are grouped by the subsystem or pathway that their identifiers have in BiGG, VMH, KEGG or MetaCyc, so a group may be only a fragment of its pathway.

reaction | equation | compartment | EC | gene rule | PMID
ATP:D-fructose-1-phosphate 6-phosphotransferase | ATP + D-fructose-1-phosphate => D-fructose-1,6-bisphosphate + ADP + H+ | cytosol | 2.7.1.56 | WP_028026852.1 | -
L-Rhamnose ketol-isomerase | L-Rhamnose <=> L-Rhamnulose | cytosol | 5.3.1.14 | WP_028027498.1 | -
ATP:L-rhamnulose 1-phosphotransferase | L-Rhamnulose + ATP => L-Rhamnulose 1-phosphate + ADP + H+ | cytosol | 2.7.1.5 | WP_202805178.1 | -
L-Rhamnulose-1-phosphate lactaldehyde-lyase | L-Rhamnulose 1-phosphate <=> L-Lactaldehyde + Glycerone-phosphate | cytosol | 4.1.2.19 | WP_028027499.1 | -
L-Rhamnose ketol-isomerase | beta-L-Rhamnose <=> L-Rhamnulose | cytosol | 5.3.1.14 | WP_028027498.1 | -
L-Rhamnose ketol-isomerase | alpha-L-Rhamnose <=> L-Rhamnulose | cytosol | 5.3.1.14 | WP_028027498.1 | -

Genes: WP_028026852.1, WP_202805178.1, WP_028027498.1, WP_028027499.1